Pathway: Glycerophospholipid metabolism - Rhodococcus sp. WAY2
KEGG pathway rhwy00564
Organism: Rhodococcus sp. WAY2 (Prokaryotes > Bacteria > Actinomycetota > Rhodococcus)
The steps and any description are KEGG's general ones. This genome's genes are matched to them by orthology.
Only part of this genome's gene assignments is listed here.
Class: Metabolism > Lipid metabolism

Reactions
Phosphatidylserine => Phosphatidylethanolamine. Phosphatidylserine <=> Phosphatidylethanolamine + CO2 (R02055, EC 4.1.1.65). Catalysed by phosphatidylserine decarboxylase: psd (GFS60_01592).
sn-Glycero-3-phosphocholine => sn-Glycerol 3-phosphate + Choline. sn-Glycero-3-phosphocholine + H2O <=> Choline + sn-Glycerol 3-phosphate (R01030, EC 3.1.4.46). Catalysed by glycerophosphoryl diester phosphodiesterase: glpQ (GFS60_00412).
sn-Glycerol 3-phosphate <=> Glycerone phosphate. sn-Glycerol 3-phosphate + NAD+ <=> Glycerone phosphate + NADH + H+ (R00842, EC 1.1.1.94). Catalysed by glycerol-3-phosphate dehydrogenase (NAD(P)+): gpsA (GFS60_03941), gpsA (GFS60_05716).
sn-Glycerol 3-phosphate <=> Glycerone phosphate. sn-Glycerol 3-phosphate + NADP+ <=> Glycerone phosphate + NADPH + H+ (R00844, EC 1.1.1.94). Catalysed by glycerol-3-phosphate dehydrogenase (NAD(P)+): gpsA.
sn-Glycerol 3-phosphate <=> Glycerone phosphate. sn-Glycerol 3-phosphate + FAD <=> Glycerone phosphate + FADH2 (R00848, EC 1.1.5.3). Catalysed by glycerol-3-phosphate dehydrogenase: glpD (GFS60_05475), glpD (GFS60_05856).
sn-Glycerol 3-phosphate => 1-Acyl-sn-glycerol 3-phosphate. sn-Glycerol 3-phosphate + Acyl-CoA <=> 1-Acyl-sn-glycerol 3-phosphate + CoA (R00851, EC 2.3.1.15). Catalysed by glycerol-3-phosphate O-acyltransferase: plsB (GFS60_04900).
Ethanolamine <=> Acetaldehyde. Ethanolamine <=> Acetaldehyde + Ammonia (R00749, EC 4.3.1.7). Catalysed by ethanolamine ammonia-lyase large subunit: eutB (GFS60_05297); ethanolamine ammonia-lyase small subunit: eutC (GFS60_05298).
sn-Glycero-3-phosphoethanolamine => Ethanolamine + sn-Glycerol 3-phosphate. sn-Glycero-3-phosphoethanolamine + H2O <=> Ethanolamine + sn-Glycerol 3-phosphate (R01470, EC 3.1.4.46). Catalysed by glycerophosphoryl diester phosphodiesterase: glpQ.
CDP-diacylglycerol => Phosphatidylglycerophosphate. CDP-diacylglycerol + sn-Glycerol 3-phosphate <=> CMP + Phosphatidylglycerophosphate (R01801, EC 2.7.8.5). Catalysed by CDP-diacylglycerol---glycerol-3-phosphate 3-phosphatidyltransferase: pgsA (GFS60_05847).
CDP-diacylglycerol + Phosphatidylglycerol => Cardiolipin. Phosphatidylglycerol + CDP-diacylglycerol <=> Cardiolipin + CMP (R02030, EC 2.7.8.41). Catalysed by cardiolipin synthase (CMP-forming): pgsA (GFS60_02853).

Modules complete in this genome
Phosphatidylethanolamine (PE) biosynthesis, PA => PS => PE (M00093)
